A KEGG organism pathway
Organism: Helicobacter pylori Shi470 (Prokaryotes > Bacteria > Campylobacterota > Helicobacter)
Derived from the reference map by orthology, which does not show that the pathway is active here.

Reactions:
Ammonia => L-Glutamine. ATP + L-Glutamate + Ammonia <=> ADP + Orthophosphate + L-Glutamine (R00253, EC 6.3.1.2). Catalysed by glutamine synthetase: HPSH_04365.
L-Glutamate <=> Ammonia. L-Glutamate + NADP+ + H2O <=> 2-Oxoglutarate + Ammonia + NADPH + H+ (R00248, EC 1.4.1.4). Catalysed by glutamate dehydrogenase (NADP+): HPSH_05515.
CO2 => HCO3-. HCO3- + H+ <=> CO2 + H2O (R10092, EC 4.2.1.1). Catalysed by carbonic anhydrase: HPSH_00020; carbonic anhydrase: HPSH_06145.
2-Nitropropane => Nitrite. Ethylnitronate + Oxygen + Reduced FMN <=> Acetaldehyde + Nitrite + FMN + H2O (R00025, EC 1.13.12.16). Catalysed by nitronate monooxygenase: HPSH_02945.
Formamide => Ammonia + Formate. Formamide + H2O <=> Formate + Ammonia (R00524, EC 3.5.1.49). Catalysed by formamidase: amiF (HPSH_06405).

The pathway described above: Nitrogen metabolism - Helicobacter pylori Shi470
KEGG pathway hps00910
Class: Metabolism > Energy metabolism
